2-Oxocarboxylic acid metabolism - Methylobacterium organophilum
KEGG pathway mog01210
Organism: Methylobacterium organophilum (Prokaryotes > Bacteria > Alphaproteobacteria > Methylobacterium)
Projected from a reference pathway through KEGG orthologs, so not all of it need apply to this organism.
Class: Pathway map

2-Oxocarboxylic acids, also called 2-oxo acids and alpha-keto acids, are the most elementary set of metabolites that includes pyruvate (2-oxopropanoate), 2-oxobutanoate, oxaloacetate (2-oxosuccinate) and 2-oxoglutarate. This diagram illustrates the architecture of chain extension and modification reaction modules for 2-oxocarboxylic acids. The chain extension module RM001 is a tricarboxylic pathway where acetyl-CoA derived carbon is used to extend the chain length by one. The chain modification modules RM002 (including RM032) and RM033, together with a reductive amination step (RC00006 or RC00036), generate basic and branched-chain amino acids, respectively. The modification module RM030 is used in the biosynthesis of glucosinolates, a class of plant secondary metabolites, for conversion to oxime followed by addition of thio-glucose moiety. Furthermore, the chain extension from 2-oxoadipate to 2-oxosuberate is followed by coenzyme B biosynthesis in methonogenic archaea.

## Valine/isoleucine biosynthesis, pyruvate => valine / 2-oxobutanoate => isoleucine (module M00019, complete in this genome)
Step 1: Pyruvate => (S)-2-Acetolactate. (S)-2-Acetolactate + CO2 <=> 2 Pyruvate (R00226, EC 2.2.1.6). Catalysed by acetolactate synthase I/II/III large subunit: MMB17_12335, MMB17_16335; acetolactate synthase I/III small subunit: ilvN (MMB17_16350).
Step 2: (S)-2-Acetolactate <=> 3-Hydroxy-3-methyl-2-oxobutanoic acid (R05071, EC 1.1.1.86). Catalysed by ketol-acid reductoisomerase: ilvC (MMB17_16375).
Step 3: 3-Hydroxy-3-methyl-2-oxobutanoic acid => (R)-2,3-Dihydroxy-3-methylbutanoate. (R)-2,3-Dihydroxy-3-methylbutanoate + NADP+ <=> 3-Hydroxy-3-methyl-2-oxobutanoic acid + NADPH + H+ (R04440, EC 1.1.1.86). Catalysed by ketol-acid reductoisomerase: ilvC.
  Alternative to steps 2-3: (S)-2-Acetolactate => (R)-2,3-Dihydroxy-3-methylbutanoate. (R)-2,3-Dihydroxy-3-methylbutanoate + NADP+ <=> (S)-2-Acetolactate + NADPH + H+ (R04439, EC 1.1.1.86). Catalysed by ketol-acid reductoisomerase: ilvC.
Step 4: (R)-2,3-Dihydroxy-3-methylbutanoate => 3-Methyl-2-oxobutanoic acid. (R)-2,3-Dihydroxy-3-methylbutanoate <=> 3-Methyl-2-oxobutanoic acid + H2O (R04441, EC 4.2.1.9). Catalysed by dihydroxy-acid dehydratase: ilvD (MMB17_01180), ilvD (MMB17_04195).
Step 5: 3-Methyl-2-oxobutanoic acid <=> L-Valine. L-Valine + 2-Oxoglutarate <=> 3-Methyl-2-oxobutanoic acid + L-Glutamate (R01214, EC 2.6.1.42). Catalysed by branched-chain amino acid aminotransferase: MMB17_12325, MMB17_15875.
Step 6: New starting compound: 2-Oxobutanoate => (S)-2-Aceto-2-hydroxybutanoate. Pyruvate + 2-Oxobutanoate <=> (S)-2-Aceto-2-hydroxybutanoate + CO2 (R08648, EC 2.2.1.6). Catalysed by acetolactate synthase I/II/III large subunit: MMB17_12335, MMB17_16335; acetolactate synthase I/III small subunit: ilvN.
Step 7: (S)-2-Aceto-2-hydroxybutanoate <=> (R)-3-Hydroxy-3-methyl-2-oxopentanoate (R05069, EC 1.1.1.86). Catalysed by ketol-acid reductoisomerase: ilvC.
Step 8: (R)-3-Hydroxy-3-methyl-2-oxopentanoate => (R)-2,3-Dihydroxy-3-methylpentanoate. (R)-2,3-Dihydroxy-3-methylpentanoate + NADP+ <=> (R)-3-Hydroxy-3-methyl-2-oxopentanoate + NADPH + H+ (R05068, EC 1.1.1.86). Catalysed by ketol-acid reductoisomerase: ilvC.
Step 9: (R)-2,3-Dihydroxy-3-methylpentanoate => (S)-3-Methyl-2-oxopentanoic acid. (R)-2,3-Dihydroxy-3-methylpentanoate <=> (S)-3-Methyl-2-oxopentanoic acid + H2O (R05070, EC 4.2.1.9). Catalysed by dihydroxy-acid dehydratase: ilvD.
Step 10: (S)-3-Methyl-2-oxopentanoic acid <=> L-Isoleucine. L-Isoleucine + 2-Oxoglutarate <=> (S)-3-Methyl-2-oxopentanoic acid + L-Glutamate (R02199, EC 2.6.1.42). Catalysed by branched-chain amino acid aminotransferase: MMB17_12325, MMB17_15875.

## Citrate cycle, first carbon oxidation, oxaloacetate => 2-oxoglutarate (module M00010, complete in this genome)
Step 1: Oxaloacetate + Acetyl-CoA => Citrate. Citrate + CoA <=> Acetyl-CoA + H2O + Oxaloacetate (R00351, EC 2.3.3.1). Catalysed by citrate synthase: gltA (MMB17_10260).
Step 2: Citrate => Isocitrate. Citrate <=> cis-Aconitate + H2O (R01325, EC 4.2.1.3). Catalysed by aconitate hydratase: acnA (MMB17_16470). Then: Isocitrate <=> cis-Aconitate + H2O (R01900, EC 4.2.1.3). Catalysed by aconitate hydratase: acnA. Alternatively: Citrate <=> Isocitrate (R01324, EC 4.2.1.3). Catalysed by aconitate hydratase: acnA.
Step 3: Isocitrate => 2-Oxoglutarate. Isocitrate + NADP+ <=> Oxalosuccinate + NADPH + H+ (R01899, EC 1.1.1.42). Catalysed by isocitrate dehydrogenase: MMB17_24570. Then: Oxalosuccinate <=> 2-Oxoglutarate + CO2 (R00268, EC 1.1.1.42). Catalysed by isocitrate dehydrogenase: MMB17_24570. Alternatively: Isocitrate + NADP+ <=> 2-Oxoglutarate + CO2 + NADPH + H+ (R00267, EC 1.1.1.42). Catalysed by isocitrate dehydrogenase: MMB17_24570.

## Ornithine biosynthesis, glutamate => ornithine (module M00028, complete in this genome)
Step 1: L-Glutamate => N-Acetyl-L-glutamate. Acetyl-CoA + L-Glutamate <=> CoA + N-Acetyl-L-glutamate (R00259, EC 2.3.1.1). Catalysed by glutamate N-acetyltransferase / amino-acid N-acetyltransferase: argJ (MMB17_07145).
Step 2: N-Acetyl-L-glutamate => N-Acetyl-L-glutamate 5-phosphate. ATP + N-Acetyl-L-glutamate <=> ADP + N-Acetyl-L-glutamate 5-phosphate (R02649, EC 2.7.2.8). Catalysed by acetylglutamate kinase: argB (MMB17_24800).
Step 3: N-Acetyl-L-glutamate 5-phosphate => N-Acetyl-L-glutamate 5-semialdehyde. N-Acetyl-L-glutamate 5-semialdehyde + Orthophosphate + NADP+ <=> N-Acetyl-L-glutamate 5-phosphate + NADPH + H+ (R03443, EC 1.2.1.38). Catalysed by N-acetyl-gamma-glutamyl-phosphate reductase: argC (MMB17_17310).
Step 4: N-Acetyl-L-glutamate 5-semialdehyde => N-Acetylornithine. N-Acetylornithine + 2-Oxoglutarate <=> N-Acetyl-L-glutamate 5-semialdehyde + L-Glutamate (R02283, EC 2.6.1.11). Catalysed by acetylornithine/N-succinyldiaminopimelate aminotransferase: MMB17_00285.
Step 5: N-Acetylornithine => L-Ornithine. N-Acetylornithine + H2O <=> Acetate + L-Ornithine (R00669, EC 3.5.1.16). Catalysed by acetylornithine deacetylase: argE (MMB17_23740). Alternatively: N-Acetylornithine + L-Glutamate <=> L-Ornithine + N-Acetyl-L-glutamate (R02282, EC 2.3.1.35). Catalysed by glutamate N-acetyltransferase / amino-acid N-acetyltransferase: argJ.

## Leucine biosynthesis, 2-oxoisovalerate => 2-oxoisocaproate (module M00432, complete in this genome)
Step 1: 3-Methyl-2-oxobutanoic acid + Acetyl-CoA => alpha-Isopropylmalate. alpha-Isopropylmalate + CoA <=> Acetyl-CoA + 3-Methyl-2-oxobutanoic acid + H2O (R01213, EC 2.3.3.13). Catalysed by 2-isopropylmalate synthase: MMB17_14555.
Step 2: alpha-Isopropylmalate => (2R,3S)-3-Isopropylmalate. alpha-Isopropylmalate <=> 2-Isopropylmaleate + H2O (R03968, EC 4.2.1.33). Catalysed by 3-isopropylmalate/(R)-2-methylmalate dehydratase large subunit: leuC (MMB17_02215); 3-isopropylmalate/(R)-2-methylmalate dehydratase small subunit: leuD (MMB17_10670). Then: (2R,3S)-3-Isopropylmalate <=> 2-Isopropylmaleate + H2O (R04001, EC 4.2.1.33). Catalysed by 3-isopropylmalate/(R)-2-methylmalate dehydratase large subunit: leuC; 3-isopropylmalate/(R)-2-methylmalate dehydratase small subunit: leuD.
Step 3: (2R,3S)-3-Isopropylmalate => 4-Methyl-2-oxopentanoate. (2R,3S)-3-Isopropylmalate + NAD+ <=> (2S)-2-Isopropyl-3-oxosuccinate + NADH + H+ (R04426, EC 1.1.1.85). Catalysed by 3-isopropylmalate dehydrogenase: leuB (MMB17_15700). Then: 4-Methyl-2-oxopentanoate + CO2 <=> (2S)-2-Isopropyl-3-oxosuccinate (R01652). Non-enzymatic.

## Isoleucine biosynthesis, pyruvate => 2-oxobutanoate (module M00535, partly present)
Step 1: Pyruvate => (R)-2-Methylmalate. Reaction R07399. No gene is listed for this step.
Step 2: (R)-2-Methylmalate => 2-Methylmaleate. (R)-2-Methylmalate <=> 2-Methylmaleate + H2O (R03896, EC 4.2.1.35). Catalysed by 3-isopropylmalate/(R)-2-methylmalate dehydratase large subunit: leuC; 3-isopropylmalate/(R)-2-methylmalate dehydratase small subunit: leuD.
Step 3: 2-Methylmaleate => D-erythro-3-Methylmalate. 2-Methylmaleate + H2O <=> D-erythro-3-Methylmalate (R03898, EC 4.2.1.35). Catalysed by 3-isopropylmalate/(R)-2-methylmalate dehydratase large subunit: leuC; 3-isopropylmalate/(R)-2-methylmalate dehydratase small subunit: leuD.
Step 4: D-erythro-3-Methylmalate => 2-Oxobutanoate. 2-Oxobutanoate + CO2 + NADH + H+ <=> D-erythro-3-Methylmalate + NAD+ (R00994, EC 1.1.1.85). Catalysed by 3-isopropylmalate dehydrogenase: leuB.

## Further reactions
  L-Aspartate => 4-Phospho-L-aspartate. ATP + L-Aspartate <=> ADP + 4-Phospho-L-aspartate (R00480, EC 2.7.2.4). Catalysed by aspartate kinase: MMB17_21975.
  4-Phospho-L-aspartate => L-Aspartate 4-semialdehyde. L-Aspartate 4-semialdehyde + Orthophosphate + NADP+ <=> 4-Phospho-L-aspartate + NADPH + H+ (R02291, EC 1.2.1.11). Catalysed by aspartate-semialdehyde dehydrogenase: MMB17_23915.
  Links 2-Oxoglutarate + L-Phenylalanine and L-Glutamate + Phenylpyruvate. L-Phenylalanine + 2-Oxoglutarate <=> Phenylpyruvate + L-Glutamate (R00694, EC 2.6.1.1). Catalysed by aspartate aminotransferase: MMB17_07960.
  Links 2-Oxoglutarate + L-Tyrosine and L-Glutamate + 3-(4-Hydroxyphenyl)pyruvate. L-Tyrosine + 2-Oxoglutarate <=> 3-(4-Hydroxyphenyl)pyruvate + L-Glutamate (R00734, EC 2.6.1.1). Catalysed by aspartate aminotransferase: MMB17_07960.
  2-Oxoglutarate => Succinyl-CoA. 2-Oxoglutarate + CoA + NAD+ <=> Succinyl-CoA + CO2 + NADH + H+ (R08549, EC 1.2.1.105). Catalysed by 2-oxoglutarate dehydrogenase E1 component: MMB17_20300; dihydrolipoyl dehydrogenase: MMB17_00260, lpdA (MMB17_20290), lpdA (MMB17_20420); 2-oxoglutarate dehydrogenase E2 component (dihydrolipoamide succinyltransferase): odhB (MMB17_20295).
  2-Oxoadipate => Glutaryl-CoA. 2-Oxoadipate + CoA + NAD+ <=> Glutaryl-CoA + CO2 + NADH + H+ (R01933, EC 1.2.1.-). Catalysed by dihydrolipoyl dehydrogenase: MMB17_00260, lpdA; 2-oxoglutarate dehydrogenase E2 component (dihydrolipoamide succinyltransferase): odhB.
  Pyruvate => Acetyl-CoA. Pyruvate + CoA + NAD+ <=> Acetyl-CoA + CO2 + NADH + H+ (R00209, EC 1.2.1.104). Catalysed by pyruvate dehydrogenase E1 component subunit alpha: pdhA (MMB17_20440); pyruvate dehydrogenase E1 component subunit beta: MMB17_20435; dihydrolipoyl dehydrogenase: MMB17_00260, lpdA; pyruvate dehydrogenase E2 component (dihydrolipoyllysine-residue acetyltransferase): MMB17_20425.
  3-Methyl-2-oxobutanoic acid => 2-Methylpropanoyl-CoA. 3-Methyl-2-oxobutanoic acid + CoA + NAD+ <=> 2-Methylpropanoyl-CoA + CO2 + NADH + H+ (R01210, EC 1.2.1.25). Catalysed by dihydrolipoyl dehydrogenase: MMB17_00260, lpdA.
  2-Oxobutanoate <=> (S)-2-Aminobutanoate. (S)-2-Aminobutanoate + 2-Oxoglutarate <=> 2-Oxobutanoate + L-Glutamate (R10991, EC 2.6.1.42). Catalysed by branched-chain amino acid aminotransferase: MMB17_12325, MMB17_15875.
  (S)-3-Methyl-2-oxopentanoic acid => (S)-2-Methylbutanoyl-CoA. (S)-3-Methyl-2-oxopentanoic acid + CoA + NAD+ <=> (S)-2-Methylbutanoyl-CoA + CO2 + NADH + H+ (R03171, EC 1.2.1.25). Catalysed by dihydrolipoyl dehydrogenase: MMB17_00260, lpdA.
  Oxaloacetate <=> L-Aspartate. L-Aspartate + 2-Oxoglutarate <=> Oxaloacetate + L-Glutamate (R00355, EC 2.6.1.1). Catalysed by aspartate aminotransferase: MMB17_07960.
  alpha-Isopropylmalate => (2R,3S)-3-Isopropylmalate. (2R,3S)-3-Isopropylmalate <=> alpha-Isopropylmalate (R10170, EC 4.2.1.33). Catalysed by 3-isopropylmalate/(R)-2-methylmalate dehydratase large subunit: leuC; 3-isopropylmalate/(R)-2-methylmalate dehydratase small subunit: leuD.
  (2R,3S)-3-Isopropylmalate => 4-Methyl-2-oxopentanoate. (2R,3S)-3-Isopropylmalate + NAD+ <=> 4-Methyl-2-oxopentanoate + CO2 + NADH + H+ (R10052, EC 1.1.1.85). Catalysed by 3-isopropylmalate dehydrogenase: leuB.
  4-Methyl-2-oxopentanoate <=> L-Leucine. L-Leucine + 2-Oxoglutarate <=> 4-Methyl-2-oxopentanoate + L-Glutamate (R01090, EC 2.6.1.42). Catalysed by branched-chain amino acid aminotransferase: MMB17_12325, MMB17_15875.
  4-Methyl-2-oxopentanoate => 3-Methylbutanoyl-CoA. 4-Methyl-2-oxopentanoate + CoA + NAD+ <=> 3-Methylbutanoyl-CoA + CO2 + NADH + H+ (R01651, EC 1.2.1.25). Catalysed by dihydrolipoyl dehydrogenase: MMB17_00260, lpdA.
  L-Alanine <=> Pyruvate. L-Alanine + Glyoxylate <=> Pyruvate + Glycine (R00369, EC 2.6.1.44). Catalysed by alanine-glyoxylate transaminase / serine-glyoxylate transaminase / serine-pyruvate transaminase: MMB17_01115.
  2-(2'-Methylthio)ethylmalic acid <=> 3-(2'-Methylthio)ethylmalic acid (R08620, EC 4.2.1.170). Catalysed by 3-isopropylmalate/(R)-2-methylmalate dehydratase large subunit: leuC.
  Links 2-Oxo-5-methylthiopentanoic acid and Homomethionine. 2-Oxo-5-methylthiopentanoic acid + L-Amino acid <=> Homomethionine + 2-Oxo acid (R08622, EC 2.6.1.-). Catalysed by branched-chain amino acid aminotransferase: MMB17_12325, MMB17_15875.
  2-(3'-Methylthio)propylmalic acid <=> 3-(3'-Methylthio)propylmalic acid (R08624, EC 4.2.1.170). Catalysed by 3-isopropylmalate/(R)-2-methylmalate dehydratase large subunit: leuC.
  Links 2-Oxo-6-methylthiohexanoic acid and Dihomomethionine. 2-Oxo-6-methylthiohexanoic acid + L-Amino acid <=> Dihomomethionine + 2-Oxo acid (R08626, EC 2.6.1.-). Catalysed by branched-chain amino acid aminotransferase: MMB17_12325, MMB17_15875.
  2-(4'-Methylthio)butylmalic acid <=> 3-(4'-Methylthio)butylmalic acid (R08628, EC 4.2.1.170). Catalysed by 3-isopropylmalate/(R)-2-methylmalate dehydratase large subunit: leuC.
  2-(5'-Methylthio)pentylmalic acid <=> 3-(5'-Methylthio)pentylmalic acid (R08634, EC 4.2.1.170). Catalysed by 3-isopropylmalate/(R)-2-methylmalate dehydratase large subunit: leuC.
  2-(6'-Methylthio)hexylmalic acid <=> 3-(6'-Methylthio)hexylmalic acid (R08641, EC 4.2.1.170). Catalysed by 3-isopropylmalate/(R)-2-methylmalate dehydratase large subunit: leuC.
  2-(7'-Methylthio)heptylmalic acid <=> 3-(7'-Methylthio)heptylmalic acid (R08645, EC 4.2.1.170). Catalysed by 3-isopropylmalate/(R)-2-methylmalate dehydratase large subunit: leuC.

## Modules complete in this genome
  Valine/isoleucine biosynthesis, pyruvate => valine / 2-oxobutanoate => isoleucine (M00019)
  Ornithine biosynthesis, glutamate => ornithine (M00028)
  Citrate cycle, first carbon oxidation, oxaloacetate => 2-oxoglutarate (M00010)
  Citrate cycle, second carbon oxidation, 2-oxoglutarate => oxaloacetate (M00011)
  Leucine biosynthesis, 2-oxoisovalerate => 2-oxoisocaproate (M00432)
  Pyruvate oxidation, pyruvate => acetyl-CoA (M00307)

## Related pathways
  Citrate cycle (TCA cycle); Arginine biosynthesis; Alanine, aspartate and glutamate metabolism; Glycine, serine and threonine metabolism; Cysteine and methionine metabolism; Valine, leucine and isoleucine biosynthesis; Lysine biosynthesis; Lysine degradation; Pyruvate metabolism; Propanoate metabolism; Methane metabolism
